One subsystem of AGORA2 Salmonella enterica subsp enterica serovar Saintpaul str SARA23, a genome-scale metabolic model of Salmonella enterica subsp enterica serovar Saintpaul str SARA23, version 2.01: 46 reactions and 69 genes.

reaction | equation | compartment | EC | gene rule | PMID
1-Pyrroline-4-hydroxy-2-carboxylate aminohydrolase (decyclizing) | 1-Pyrroline-4-hydroxy-2-carboxylate + Water + proton <=> 2,5-Dioxopentanoate + Ammonium | cytosol | 3.5.4.22 | SESPA_RS10920 | -
5-deoxyadenosine nuclosidase | 5-Deoxyadenosine + Water => 5-deoxyribose + Adenine | cytosol | - | - | -
acetylornithine transaminase | N(2)-acetyl-L-ornithine + 2-Oxoglutarate <=> 2-acetamido-5-oxopentanoate + L-glutamate | cytosol | 2.6.1.11 | 439846.4.4625_7.peg | -
glutamate 5-kinase | ATP + L-glutamate => ADP + L-Glutamate 5-phosphate | cytosol | 2.7.2.11 | 439846.4.816.peg | -
Glutamate-5-semialdehyde dehydrogenase, reversible | L-Glutamate 5-phosphate + proton + Nicotinamide adenine dinucleotide phosphate - reduced <=> L-Glutamate 5-semialdehyde + Nicotinamide adenine dinucleotide phosphate + hydrogenphosphate | cytosol | 1.2.1.41 | SESPA_RS10505 | -
ornithine transacetylase | N(2)-acetyl-L-ornithine + L-glutamate <=> N-acetyl-L-glutamate(2-) + Ornithine | cytosol | 2.3.1.35 | 439846.4.4624.peg | -
acetylglutamate kinase | N-acetyl-L-glutamate(2-) + ATP => N-acetyl-L-gamma-glutamyl phosphate(3-) + ADP | cytosol | 2.7.2.8 | (WP_001068659.1 or SESPA_RS27760) or (WP_001068659.1 or SESPA_RS27760) | -
L-Arginine:glycine amidinotransferase | 4-Aminobutanoate + L-arginine <=> 4-Guanidinobutanoate + Ornithine | cytosol | - | WP_000130175.1 or SESPA_RS09005 or SESPA_RS27700 or SESPA_RS20450 | -
4-Guanidinobutanoate amidinohydrolase | 4-Guanidinobutanoate + Water <=> 4-Aminobutanoate + Urea | cytosol | - | SESPA_RS24045 or WP_001180685.1 | -
Adenosylmethionine Decarboxylase | S-Adenosyl-L-methionine + proton => S-Adenosylmethioninamine + Carbon dioxide | cytosol | 4.1.1.50 | SESPA_RS09760 | -
allophanate hydrolase | Allophanate + Water + 3 proton => 2 Carbon dioxide + 2 Ammonium | cytosol | 3.5.1.54 | SESPA_RS12345 and SESPA_RS12340 | -
amidase | 4-Guanidinobutanamide + Water => 4-Guanidinobutanoate + Ammonium | cytosol | 3.5.1.4 | SESPA_RS10440 | -
amidase | Water + 2-Phenylacetamide => Ammonium + phenylacetate | cytosol | 3.5.1.4 | SESPA_RS10440 | -
amidase | Acetamide + Water => Acetate + Ammonium | cytosol | 3.5.1.4 | SESPA_RS10440 | -
amidase | Acrylamide + Water => acrylate + Ammonium | cytosol | 3.5.1.4 | SESPA_RS10440 | -
Arginine deiminase | L-arginine + Water => L-citrulline + Ammonium | cytosol | 3.5.3.6 | (WP_000410850.1 or SESPA_RS08340) or (WP_000410850.1 or SESPA_RS08340) | -
arginine decarboxylase | L-arginine + proton => agmatinium(2+) + Carbon dioxide | cytosol | 4.1.1.19 | SESPA_RS07515 or SESPA_RS22845 or (WP_000978690.1 or WP_001278580.1) | -
agmatinase | agmatinium(2+) + Water => Putrescine + Urea | cytosol | 3.5.3.11 | SESPA_RS22805 or WP_000105550.1 | -
Spermidine:putrescine 4-aminobutyltransferase | Putrescine + Spermidine <=> trimethylenediaminium + Homospermidine | cytosol | - | SESPA_RS27650 or WP_000197217.1 or SESPA_RS25450 | -
Putrescine:putrescine 4-aminobutyltransferase (ammonia-forming) | 2 Putrescine <=> Homospermidine + Ammonium | cytosol | - | SESPA_RS27650 or SESPA_RS25450 or WP_000197217.1 | -
Putrescine Transaminase | 2-Oxoglutarate + Putrescine => 4-Aminobutanal + L-glutamate | cytosol | 2.6.1.29 | SESPA_RS23485 or WP_000581214.1 | -
Arginine racemase | L-arginine <=> D-arginine | cytosol | - | SESPA_RS20045 or SESPA_RS27090 | -
Arginine succinyltransferase | L-arginine + Succinyl-CoA => Coenzyme A + proton + N2-Succinyl-L-arginine | cytosol | 2.3.1.109 | SESPA_RS14940 or WP_001263889.1 | -
Succinylarginine dihydrolase | 2 Water + 2 proton + N2-Succinyl-L-arginine => Carbon dioxide + 2 Ammonium + N2-Succinyl-L-ornithine | cytosol | 2.6.1.69 | (WP_000123952.1 or SESPA_RS14950) or (SESPA_RS08340 or WP_000410850.1) | -
Succinylornithine transaminase | 2-Oxoglutarate + N2-Succinyl-L-ornithine => L-glutamate + N2-Succinyl-L-glutamate 5-semialdehyde | cytosol | 2.6.1.81 | SESPA_RS14935 | -
Succinylglutamic semialdehyde dehydrogenase | Water + Nicotinamide adenine dinucleotide + N2-Succinyl-L-glutamate 5-semialdehyde => 2 proton + Nicotinamide adenine dinucleotide - reduced + N2-Succinyl-L-glutamate | cytosol | 1.2.1.71 | SESPA_RS14945 | -
Succinylglutamate desuccinylase | Water + N2-Succinyl-L-glutamate => L-glutamate + Succinate | cytosol | 3.5.1.96 | (SESPA_RS14955 or WP_000368454.1) or (SESPA_RS14955 or WP_000368454.1) | -
Carbamate kinase | ATP + Carbon dioxide + Ammonium <=> ADP + Carbamoyl phosphate + 2 proton | cytosol | 2.7.2.2 | SESPA_RS11480 or WP_000855336.1 or SESPA_RS08335 or WP_000428751.1 | -
N-acetylornithine carbamoyltransferase | N(2)-acetyl-L-ornithine + Carbamoyl phosphate => N-Acetyl-L-citrulline + hydrogenphosphate | cytosol | 2.1.3.9 | WP_000087326.1 or WP_000098655.1 or SESPA_RS22800 or WP_000593032.1 or SESPA_RS20455 | -
Creatinine iminohydrolase | creatinine + Water + proton <=> N-Methylhydantoin + Ammonium | cytosol | - | SESPA_RS16855 or WP_001176284.1 | -
Diamine oxidase | 1,5-Diaminopentane + Water + O2 => 5-Aminopentanal + Hydrogen peroxide + Ammonium | cytosol | - | WP_001094307.1 | -
L-Erythro-4-Hydroxyglutamate:2-Oxoglutarate Aminotransferase | 2-Oxoglutarate + erythro-4-hydroxy-L-glutamate(1-) => 4-hydroxy-2-oxoglutarate(2-) + L-glutamate | cytosol | 2.6.1.1 | WP_000462653.1 or SESPA_RS13525 | -
2-dehydro-3-deoxy-phosphogluconate aldolase | 4-hydroxy-2-oxoglutarate(2-) <=> glyoxylate + Pyruvate | cytosol | 4.1.2.14 | ((SESPA_RS26110 or SESPA_RS17650 or SESPA_RS08245) and SESPA_RS17650) or (SESPA_RS26110 or SESPA_RS08245 or SESPA_RS17650) | -
gamma-glutamyl-gamma aminobutyric acid dehydrogenase | gamma-glutamyl-gamma-butyraldehyde + Water + Nicotinamide adenine dinucleotide phosphate <=> gamma-glutamyl-gamma aminobutyric acid + 2 proton + Nicotinamide adenine dinucleotide phosphate - reduced | cytosol | 1.2.1.- | WP_000799940.1 or WP_001289141.1 or SESPA_RS25035 | -
Gamma-glutamyl-gamma aminobutyric acid dehydrogenase, NAD | gamma-glutamyl-gamma-butyraldehyde + Water + Nicotinamide adenine dinucleotide <=> gamma-glutamyl-gamma aminobutyric acid + 2 proton + Nicotinamide adenine dinucleotide - reduced | cytosol | 1.2.1.- | SESPA_RS25035 or WP_000799940.1 or WP_001289141.1 | -
S-Adenosyl-L-methionine:[myelin-basic-protein]-arginine N-omega methyltransferase | S-Adenosyl-L-methionine + [Myeline basic protein] L-arginine <=> S-Adenosyl-L-homocysteine + proton + [Myeline basic protein] N(omega)-methyl-L-arginine | cytosol | - | WP_000095972.1 | -
N-Methylputrescine Hydrolase | Water + N-methylputrescinium(2+) + O2 => 4-Methylaminobutanal + Hydrogen peroxide + Ammonium | cytosol | - | WP_001094307.1 | -
methylthioadenosine nucleosidase | 5-Methylthioadenosine + Water => 5-Methylthio-D-ribose + Adenine | cytosol | 3.2.2.16 | SESPA_RS09970 and SESPA_RS09970 | -
L-ProlineNADP+ 5-oxidoreductase | Nicotinamide adenine dinucleotide phosphate + L-proline <=> 1-Pyrroline-5-carboxylate + 2 proton + Nicotinamide adenine dinucleotide phosphate - reduced | cytosol | 1.5.1.2 | SESPA_RS10775 or WP_000412195.1 | -
L-ProlineNAD+ 5-Oxidoreductase | Nicotinamide adenine dinucleotide + L-proline => 1-Pyrroline-5-carboxylate + 2 proton + Nicotinamide adenine dinucleotide - reduced | cytosol | 1.5.1.2, 1.5.99.8 | SESPA_RS10775 or WP_000412195.1 | -
Proline Dehydrogenase | Flavin adenine dinucleotide oxidized + L-proline => 1-Pyrroline-5-carboxylate + Flavin adenine dinucleotide reduced + proton | cytosol | 1.5.-.-, 1.5.99.8 | SESPA_RS13865 | -
Proline dehydrogenase (trans-4-Hydroxy-L-proline) | trans-4-hydroxy-L-proline + Flavin adenine dinucleotide oxidized <=> L-1-Pyrroline-3-hydroxy-5-carboxylate + Flavin adenine dinucleotide reduced + proton | cytosol | 1.5.99.8 | SESPA_RS13865 | -
Glutathionylspermidine amidase | Glutathionylspermidine + Water => Reduced glutathione + Spermidine | cytosol | 3.5.1.78 | SESPA_RS23095 | -
Glutathionylspermidine synthetase | ATP + Reduced glutathione + Spermidine => ADP + Glutathionylspermidine + proton + hydrogenphosphate | cytosol | 6.3.1.8 | SESPA_RS23095 or WP_000442833.1 | -
Spermidine acetyltransferase | Acetyl-CoA + Spermidine => N(1)-acetylspermidinium(2+) + Coenzyme A + proton | cytosol | 2.3.1.57 | WP_000199997.1 or SESPA_RS15850 | -
Spermidine acetyltransferase (N8) | Acetyl-CoA + Spermidine => Coenzyme A + proton + N(8)-acetylspermidinium(2+) | cytosol | 2.3.1.57, 2.6.1.29 | SESPA_RS15850 or WP_000199997.1 | -

Subsystem: Arginine and proline metabolism